Path2Models BMID000000142819: Lipopolysaccharide biosynthesis
Organism: Ornithobacterium rhinotracheale (strain ATCC 51463 / DSM 15997 / CCUG 23171 / LMG 9086)
12 reactions and 12 genes.
The model assigns no subsystems; reactions are grouped by the KEGG pathway of their KEGG reaction, so a group may be only a fragment of its pathway. Arrows are two-way because the pipeline did not curate directions.

- (KDO)2-(lauroyl)-lipid IVA + holo-[acyl-carrier protein] <-> a dodecanoyl-[acp] + (KDO)2-lipid IVA in the intracellular. R05146 (EC 2.3.1.-), encoded by ORNRH_RS02340. KEGG R05146.
- H(+) + CMP + (KDO)2-lipid IVA <-> (KDO)-lipid IVA + CMP-3-deoxy-D-manno-octulosonate in the intracellular. CMP-3-deoxy-D-manno-oct-2-ulosonate:(KDO)-lipid IVA 3-deoxy-D-manno-oct-2-ulosonate transferase (EC 2.4.99.13), encoded by ORNRH_RS08340. KEGG R05074, R06285.
- H(+) + diphosphate(3-) + CMP-3-deoxy-D-manno-octulosonate <-> CTP(3-) + 3-deoxy-D-manno-octulosonate in the intracellular. CTP:3-deoxy-D-manno-octulosonate cytidylyltransferase (EC 2.7.7.38), encoded by kdsB. KEGG R03351.
- phosphate + 3-deoxy-D-manno-octulosonate <-> 8-phosphonato-3-deoxy-D-manno-oct-2-ulosonate(3-) + H2O in the intracellular. 3-Deoxy-D-manno-octulosonate-8-phosphate 8-phosphohydrolase (EC 3.1.3.45), encoded by ORNRH_RS06265. KEGG R03350.
- D-arabinose 5-phosphate + H2O + phosphoenolpyruvate <-> 8-phosphonato-3-deoxy-D-manno-oct-2-ulosonate(3-) + phosphate in the intracellular. phosphoenolpyruvate:D-arabinose-5-phosphate C-(1-carboxyvinyl)transferase (phosphate-hydrolysing, 2-carboxy-2-oxoethyl-forming) (EC 2.5.1.55, 4.1.2.16), encoded by kdsA. KEGG R03254.
- H(+) + (KDO)-lipid IVA + CMP <-> lipid IVA(4-) + CMP-3-deoxy-D-manno-octulosonate in the intracellular. CMP-3-deoxy-D-manno-oct-2-ulosonate:lipid IVA 3-deoxy-D-manno-oct-2-ulosonate transferase (EC 2.4.99.12), encoded by ORNRH_RS08340. KEGG R04658.
- H(+) + lipid IVA(4-) + ADP <-> lipid A disaccharide + ATP in the intracellular. ATP:2,3,2',3'-tetrakis(3-hydroxytetradecanoyl)-D-glucosaminyl-beta-D-1,6-glucosaminyl-alpha-phosphate 4-O'-phosphotransferase (EC 2.7.1.130), encoded by lpxK. KEGG R04657.
- H(+) + lipid A disaccharide + UDP <-> UDP-2,3-bis(3-hydroxytetradecanoyl)-D-glucosamine(2-) + lipid X(2-) in the intracellular. UDP-2,3-bis(3-hydroxytetradecanoyl)glucosamine:2,3-bis-(3-hydroxytetradecanoyl)-alpha-D-glucosaminyl-1-phosphate 2,3-bis(3-hydroxytetradecanoyl)-glucosaminyltransferase (EC 2.4.1.182), encoded by lpxB. KEGG R04606.
- 2 H(+) + lipid X(2-) + UMP(2-) <-> UDP-2,3-bis(3-hydroxytetradecanoyl)-D-glucosamine(2-) + H2O in the intracellular. UDP-2,3-bis[(3R)-3-hydroxymyristoyl]-alpha-D-glucosamine 2,3-bis[(3R)-3-hydroxymyristoyl]-beta-D-glucosaminyl 1-phosphate phosphohydrolase (EC 3.6.1.54), encoded by ORNRH_RS04935. KEGG R04549.
- UDP-2,3-bis(3-hydroxytetradecanoyl)-D-glucosamine(2-) + holo-[acyl-carrier protein] <-> (3R)-3-Hydroxytetradecanoyl-[acyl-carrier protein] + UDP-3-O-[(3R)-3-hydroxytetradecanoyl]-D-glucosamine(1-) in the intracellular. (3R)-3-hydroxymyristoyl-[acyl-carrier protein]:UDP-3-O-[(3R)-3-hydroxymyristoyl]-alpha-D-glucosamine N-acetyltransferase (EC 2.3.1.191), encoded by ORNRH_RS03855 or lpxD. KEGG R04550.
- UDP-3-O-[(3R)-3-hydroxytetradecanoyl]-N-acetyl-alpha-D-glucosamine + holo-[acyl-carrier protein] <-> (3R)-3-Hydroxytetradecanoyl-[acyl-carrier protein] + UDP-N-acetyl-alpha-D-glucosamine(2-) in the intracellular. (R)-3-Hydroxytetradecanoly-[acyl-carrier-protein]:UDP-N-acetyl-glucosamine 3-O-(3-hydroxytetradecanoyl)transferase (EC 2.3.1.129), encoded by lpxA. KEGG R04567.
- H2O + UDP-3-O-[(3R)-3-hydroxytetradecanoyl]-N-acetyl-alpha-D-glucosamine <-> UDP-3-O-[(3R)-3-hydroxytetradecanoyl]-D-glucosamine(1-) + acetate in the intracellular. UDP-3-O-[(3R)-3-hydroxymyristoyl]-N-acetylglucosamine amidohydrolase (EC 3.5.1.108), encoded by ORNRH_RS04475. KEGG R04587.

Genes: kdsB, ORNRH_RS06265, lpxK, lpxB, ORNRH_RS02340, ORNRH_RS08340, ORNRH_RS04935, kdsA, ORNRH_RS03855, lpxD, ORNRH_RS04475, lpxA